AGORA2 Streptococcus agalactiae GD201008 001: Urea cycle
Organism: Streptococcus agalactiae GD201008 001
5 reactions and 6 genes.

- L-Glutamate 5-semialdehyde → 1-Pyrroline-5-carboxylate + Water + proton in the cytosol. L-Glutamate 5-Semialdehyde Dehydratase (Spontaneous), no gene assigned. Rhea 28237; KEGG R03314; MetaNetX MNXR99897.
- L-arginine + Glycine ⇌ guanidinoacetic acid + Ornithine in the cytosol. Glycine Amidinotransferase, Cytosolic (EC 2.1.4.1), encoded by A964_RS08475 or A964_RS01985 or A964_RS08850 or fsa. MetaNetX MNXR100312.
- Carbamoyl phosphate + Ornithine ⇌ L-citrulline + proton + hydrogenphosphate in the cytosol. ornithine carbamoyltransferase (EC 2.1.3.3), encoded by 1203670.3.1965_21.peg or 1203670.3.2004_21.peg. MetaNetX MNXR51003.
- proton + Ornithine → Carbon dioxide + Putrescine in the cytosol. Ornithine Decarboxylase (EC 4.1.1.17), no gene assigned. Rhea 22967; KEGG R00670; MetaNetX MNXR102209.
- S-Adenosylmethioninamine + Putrescine → 5-Methylthioadenosine + proton + Spermidine in the cytosol. Spermidine Synthase (EC 2.5.1.16), no gene assigned. KEGG R01920; MetaNetX MNXR95860.